One subsystem of Clostridium beijerincki beijerinckii NCIMB 8052 SEED model (ModelSEED/ProjectNotebooks), a genome-scale metabolic model of an organism or community that the file does not name: 4 reactions and 3 genes.

reaction | equation | compartment | EC | gene rule | PMID
ATP:L-glutamate 5-phosphotransferase | ATP + L-Glutamate + H+ <=> ADP + L-Glutamyl 5-phosphate | cytosol | 2.7.2.11 | peg.24 | -
L-Glutamate-5-semialdehyde:NADP+ 5-oxidoreductase (phosphorylationg) | NADPH + L-Glutamyl 5-phosphate => NADP + Phosphate + L-Glutamate5-semialdehyde | cytosol | 1.2.1.41 | peg.25 | -
L-Proline:NAD+ 5-oxidoreductase | NAD + L-Proline <=> NADH + H+ + 1-Pyrroline-5-carboxylate | cytosol | 1.5.1.2 | peg.4993 | -
L-Proline:NADP+ 5-oxidoreductase | NADP + L-Proline <=> NADPH + H+ + 1-Pyrroline-5-carboxylate | cytosol | 1.5.1.2 | peg.4993 | -

Subsystem: Proline Synthesis